A KEGG organism pathway
Organism: Pseudolactococcus paracarnosus (Prokaryotes > Bacteria > Bacilli > Pseudolactococcus)
Genes are placed on KEGG's reference pathway by orthology. The organism may not use every step.

[Reactions]
  2-Hydroxymuconate <=> gamma-Oxalocrotonate (R03966, EC 5.3.2.6). Catalysed by 4-oxalocrotonate tautomerase: BHS01_08445.
  Acetaldehyde => Acetyl-CoA. Acetaldehyde + CoA + NAD+ <=> Acetyl-CoA + NADH + H+ (R00228, EC 1.2.1.10). Catalysed by acetaldehyde dehydrogenase / alcohol dehydrogenase: BHS01_10275.
  2-Hydroxy-5-methyl-cis,cis-muconate <=> 2-Oxo-5-methyl-cis-muconate (R05389, EC 5.3.2.6). Catalysed by 4-oxalocrotonate tautomerase: BHS01_08445.
  2-Carboxy-2,5-dihydro-5-oxofuran-2-acetate => 2-Oxo-2,3-dihydrofuran-5-acetate. 2-Carboxy-2,5-dihydro-5-oxofuran-2-acetate <=> 2-Oxo-2,3-dihydrofuran-5-acetate + CO2 (R03470, EC 4.1.1.44). Catalysed by 4-carboxymuconolactone decarboxylase: BHS01_00190.
  1-Hydroxymethylnaphthalene => 1-Naphthaldehyde. 1-Hydroxymethylnaphthalene + NAD+ <=> 1-Naphthaldehyde + NADH + H+ (R06917, EC 1.1.1.1). Catalysed by acetaldehyde dehydrogenase / alcohol dehydrogenase: BHS01_10275; alcohol dehydrogenase, propanol-preferring: BHS01_02580, BHS01_02585.
  (2-Naphthyl)methanol => 2-Naphthaldehyde. (2-Naphthyl)methanol + NAD+ <=> 2-Naphthaldehyde + NADH + H+ (R06927, EC 1.1.1.1). Catalysed by acetaldehyde dehydrogenase / alcohol dehydrogenase: BHS01_10275; alcohol dehydrogenase, propanol-preferring: BHS01_02580, BHS01_02585.

The pathway described above: Degradation of aromatic compounds - Pseudolactococcus paracarnosus
KEGG pathway lpaa01220
Class: Pathway map
